Leaf371 (apachecolab/GEM-Generation-Pipeline): genome-scale metabolic model of an organism or community that the file does not name
File Leaf371.xml in the GitHub repository apachecolab/GEM-Generation-Pipeline.

The model has 2552 reactions, 1701 metabolites and 1255 genes. Metabolites by compartment: cytosol 1070, periplasm 321, extracellular space 310.

Subsystems (reactions, genes):
- G: 1144, 570
- Exchange/demand reaction: 313, 0
- Transport: 223, 216
- Nucleotide interconversion: 75, 78
- Glycerophospholipid metabolism: 67, 24
- Glycolysis/gluconeogenesis: 30, 47
- Valine, leucine, and isoleucine metabolism: 28, 24
- Pentose phosphate pathway: 27, 39
- Pyruvate metabolism: 24, 33
- Pyrimidine catabolism: 24, 22
- Miscellaneous: 21, 27
- Fatty acid synthesis: 21, 18
- Methionine and cysteine metabolism: 21, 16
- Fatty acid oxidation: 21, 20
- Folate metabolism: 21, 20
- Citric acid cycle: 20, 21
- Energy metabolism: 18, 15
- Arginine and Proline Metabolism: 17, 24
- Starch and sucrose metabolism: 17, 11
- NAD metabolism: 17, 13
- Glyoxylate and dicarboxylate metabolism: 17, 19
- Histidine metabolism: 16, 15
- Lysine metabolism: 15, 17
- Vitamin B2 metabolism: 15, 12
- Fructose and mannose metabolism: 15, 17
- Purine synthesis: 14, 13
- Pentose and glucuronate interconversions: 14, 16
- Vitamin B6 metabolism: 13, 7
- Glutamate metabolism: 13, 22
- Glycine, serine, alanine and threonine metabolism: 12, 16
- Tryptophan metabolism: 12, 14
- Ubiquinone and other terpenoid-quinone biosynthesis: 12, 5
- Cell wall biosynthesis: 12, 12
- CoA synthesis: 11, 7
- Pyrimidine synthesis: 11, 14
- Phenylalanine metabolism: 11, 22
- Purine catabolism: 10, 23
- Arginine and proline metabolism: 10, 9
- Glycine, serine, alanine, and threonine metabolism: 10, 16
- Thiamine metabolism: 10, 8
- Butanoate metabolism: 9, 13
- Aminosugar metabolism: 9, 7
- Urea cycle: 9, 7
- Galactose metabolism: 9, 11
- Tyrosine metabolism: 8, 18
- Terpenoid backbone biosynthesis: 8, 7
- Heme synthesis: 8, 9
- Propanoate metabolism: 7, 6
- Vitamin B12 metabolism: 7, 6
- Benzoate degradation: 6, 9
- Alanine and aspartate metabolism: 6, 8
- Ascorbate and aldarate metabolism: 5, 5
- Peptide metabolism: 5, 1
- Glutathione metabolism: 5, 9
- Inositol phosphate metabolism: 5, 9
- Nucleotide salvage pathway: 4, 4
- Sulfur metabolism: 4, 7
- ROS detoxification: 4, 8
- Cholesterol metabolism: 4, 2
- Nitrogen metabolism: 4, 3
- Plant polysaccharide degradation: 3, 3
- Aminobenzoate degradation: 2, 2
- Beta-Alanine metabolism: 2, 7
- Selenoamino acid metabolism: 2, 2
- Oxidative phosphorylation: 2, 3
- Biosynthesis of siderophore group nonribosomal peptides: 2, 3
- tRNA Charging: 2, 2
- Tropane, piperidine and pyridine alkaloid biosynthesis: 1, 0
- <undefined>: 1, 1
- beta-Alanine metabolism: 1, 1
- Ubiquinone synthesis: 1, 0
- Methane metabolism: 1, 1
- Tetrahydrobiopterin metabolism: 1, 1
- Sphingolipid metabolism: 1, 0
- Taurine and hypotaurine metabolism: 1, 0
- Others: 1, 1

Biomass reaction Biomass reaction: 0.000223 10-Formyltetrahydrofolate + 0.513689 L-Alanine + 0.000223 S-Adenosyl-L-methionine + 0.295792 L-Arginine + 0.241055 L-Asparagine + 0.241055 L-Aspartate + 54.1248 ATP + 0.005205 Calcium + 0.005205 Chloride + 0.000576 Coenzyme A + 0.0001 Cobalt + 0.133508 CTP + 0.000709 Copper + 0.09158 L-Cysteine + 0.026166 DATP + 0.027017 DCTP + 0.027017 DGTP + 0.026166 DTTP + 0.000223 Flavin adenine dinucleotide oxidized + 0.006715 Iron (II) + 0.007808 Iron (III) + 0.26316 L-Glutamine + 0.26316 L-Glutamate + 0.612638 Glycine + 0.215096 GTP + 48.6015 H_2O + 0.094738 L-Histidine + 0.290529 L-Isoleucine + 0.195193 Potassium + 0.450531 L-Leucine + 0.343161 L-Lysine + 0.153686 L-Methionine + 0.008675 Magnesium + 0.000223 5,10-Methylenetetrahydrofolate + 0.000691 Manganese + 0.0001 Menaquinol 8 + 0.001831 Nicotinamide adenine dinucleotide + 0.000447 Nicotinamide adenine dinucleotide phosphate + 0.185265 L-Phenylalanine + 0.221055 L-Proline + 0.000223 Pyridoxal 5'-phosphate + 0.000223 Riboflavin + 0.215792 L-Serine + 0.004338 Sulfate + 0.000223 5,6,7,8-Tetrahydrofolate + 0.000223 Thiamine diphosphate + 0.253687 L-Threonine + 0.056843 L-Tryptophan + 0.137896 L-Tyrosine + 0.1 Undecaprenyl-diphospho-N-acetylmuramoyl-(N-acetylglucosamine)-L-ala-D-glu-meso-2,6-diaminopimeloyl-D-ala-D-ala + 0.144104 UTP + 0.423162 L-Valine + 0.000341 Zinc => 53.95 ADP + 53.95 H+ + 53.9457 Phosphate + 0.773903 Diphosphate